One subsystem of AGORA2 Escherichia coli O157 H7 str EC4045, a genome-scale metabolic model of Escherichia coli O157 H7 str EC4045, version 2.01: 1132 reactions (part 4 of 6).

- Glycyl-L-aspartate [extracellular space] <-> Glycyl-L-aspartate [periplasm]. Glycyl-L-aspartate diffusion extracellular to periplasm, no gene assigned.
- ATP [cytosol] + Glycyl-L-aspartate [periplasm] + Water [cytosol] -> ADP [cytosol] + Glycyl-L-aspartate [cytosol] + proton [cytosol] + hydrogenphosphate [cytosol]. Glycyl-L-aspartate transport via ABC system, periplasmatic, no gene assigned.
- glycine betaine [extracellular space] <-> glycine betaine [periplasm]. glycine betaine diffusion extracellular to periplasm, no gene assigned.
- ATP [cytosol] + glycine betaine [periplasm] + Water [cytosol] -> ADP [cytosol] + glycine betaine [cytosol] + proton [cytosol] + hydrogenphosphate [cytosol]. Glycine betaine transport via ABC system, periplasmatic, no gene assigned.
- glycine betaine [periplasm] + proton [periplasm] <-> glycine betaine [cytosol] + proton [cytosol]. Glycine betaine transport via proton symport, reversible, periplasmatic, no gene assigned.
- Glycerol 3-phosphate [extracellular space] <-> Glycerol 3-phosphate [periplasm]. Glycerol 3-phosphate diffusion extracellular to periplasm, no gene assigned.
- ATP [cytosol] + Glycerol 3-phosphate [periplasm] + Water [cytosol] -> ADP [cytosol] + Glycerol 3-phosphate [cytosol] + proton [cytosol] + hydrogenphosphate [cytosol]. sn-Glycerol 3-phosphate transport via ABC system, periplasmatic (EC 3.6.3.20), no gene assigned.
- Glycerol 3-phosphate [periplasm] + proton [periplasm] -> Glycerol 3-phosphate [cytosol] + proton [cytosol]. glycerol-3-phosphate transport in via proton symport irreversible, periplasmatic, no gene assigned.
- Gly-Cys [extracellular space] <-> Gly-Cys [periplasm]. Gly-Cys diffusion extracellular to periplasm, no gene assigned.
- ATP [cytosol] + Gly-Cys [periplasm] + Water [cytosol] -> ADP [cytosol] + Gly-Cys [cytosol] + proton [cytosol] + hydrogenphosphate [cytosol]. Gly-Cys ABC transporter, periplasmatic, no gene assigned.
- Glycerol [extracellular space] <-> Glycerol [periplasm]. Glycerol diffusion extracellular to periplasm, no gene assigned.
- Glycerol [cytosol] <-> Glycerol [periplasm]. Glycerol Transport via Channel, periplasmatic, no gene assigned.
- Glycyl-L-glutamine [extracellular space] <-> Glycyl-L-glutamine [periplasm]. Glycyl-L-glutamine diffusion extracellular to periplasm, no gene assigned.
- ATP [cytosol] + Glycyl-L-glutamine [periplasm] + Water [cytosol] -> ADP [cytosol] + Glycyl-L-glutamine [cytosol] + proton [cytosol] + hydrogenphosphate [cytosol]. Glycyl-L-glutamine transport via ABC system, periplasmatic, no gene assigned.
- Glycyl-L-glutamate [extracellular space] <-> Glycyl-L-glutamate [periplasm]. Glycyl-L-glutamate diffusion extracellular to periplasm, no gene assigned.
- ATP [cytosol] + Glycyl-L-glutamate [periplasm] + Water [cytosol] -> ADP [cytosol] + Glycyl-L-glutamate [cytosol] + proton [cytosol] + hydrogenphosphate [cytosol]. Glycyl-L-glutamate transport via ABC system, periplasmatic, no gene assigned.
- Glycylleucine [extracellular space] <-> Glycylleucine [periplasm]. Glycylleucine diffusion extracellular to periplasm, no gene assigned.
- Glycylleucine [periplasm] + proton [periplasm] -> Glycylleucine [cytosol] + proton [cytosol]. Transport of Glycylleucine by the Apical Pept1 Amino Acid Transporters, periplasmatic, no gene assigned.
- Glycyl-L-methionine [extracellular space] <-> Glycyl-L-methionine [periplasm]. Glycyl-L-methionine diffusion extracellular to periplasm, no gene assigned.
- ATP [cytosol] + Glycyl-L-methionine [periplasm] + Water [cytosol] -> ADP [cytosol] + Glycyl-L-methionine [cytosol] + proton [cytosol] + hydrogenphosphate [cytosol]. Glycyl-L-methionine transport via ABC system, periplasmatic, no gene assigned.
- Glycylphenylalanine [extracellular space] <-> Glycylphenylalanine [periplasm]. Glycylphenylalanine diffusion extracellular to periplasm, no gene assigned.
- ATP [cytosol] + Glycylphenylalanine [periplasm] + Water [cytosol] -> ADP [cytosol] + Glycylphenylalanine [cytosol] + proton [cytosol] + hydrogenphosphate [cytosol]. Glycyl-L-phenylalanine transport via ABC system, periplasmatic, no gene assigned.
- Glycylproline [extracellular space] <-> Glycylproline [periplasm]. Glycylproline diffusion extracellular to periplasm, no gene assigned.
- ATP [cytosol] + Glycylproline [periplasm] + Water [cytosol] -> ADP [cytosol] + Glycylproline [cytosol] + proton [cytosol] + hydrogenphosphate [cytosol]. Glycyl-L-proline transport via ABC system, periplasmatic, no gene assigned.
- Glycyl-L-tyrosine [extracellular space] <-> Glycyl-L-tyrosine [periplasm]. Glycyl-L-tyrosine diffusion extracellular to periplasm, no gene assigned.
- ATP [cytosol] + Glycyl-L-tyrosine [periplasm] + Water [cytosol] -> ADP [cytosol] + Glycyl-L-tyrosine [cytosol] + proton [cytosol] + hydrogenphosphate [cytosol]. Glycyl-L-tyrosine transport via ABC system, periplasmatic, no gene assigned.
- Glycine [extracellular space] <-> Glycine [periplasm]. Glycine diffusion extracellular to periplasm, no gene assigned.
- Glycine [periplasm] + proton [periplasm] <-> Glycine [cytosol] + proton [cytosol]. Glycine Reversible Transport via Proton Symport, periplasmatic, no gene assigned.
- Gemfibrozil 1-O-Beta-Glucuronide [extracellular space] <-> Gemfibrozil 1-O-Beta-Glucuronide [periplasm]. Gemfibrozil 1-O-Beta-Glucuronide diffusion extracellular to periplasm, no gene assigned.
- Gemfibrozil 1-O-Beta-Glucuronide [periplasm] + proton [periplasm] -> Gemfibrozil 1-O-Beta-Glucuronide [cytosol] + proton [cytosol]. Glucuronate transport in via proton symport Gemfibrozil 1-O-Beta-Glucuronide, periplasmatic, no gene assigned.
- M3 Glucuronide [extracellular space] <-> M3 Glucuronide [periplasm]. M3 Glucuronide diffusion extracellular to periplasm, no gene assigned.
- M3 Glucuronide [periplasm] + proton [periplasm] -> M3 Glucuronide [cytosol] + proton [cytosol]. Glucuronate transport in via proton symport M3 Glucuronide, periplasmatic, no gene assigned.
- Gemfibrozil M3 (Benzoic Acid Metabolite) [cytosol] -> Gemfibrozil M3 (Benzoic Acid Metabolite) [periplasm]. beta-glucuronidase reaction product export Gemfibrozil M3 (Benzoic Acid Metabolite), periplasmatic, no gene assigned.
- Gemfibrozil M3 (Benzoic Acid Metabolite) [extracellular space] <-> Gemfibrozil M3 (Benzoic Acid Metabolite) [periplasm]. Gemfibrozil M3 (Benzoic Acid Metabolite) diffusion extracellular to periplasm, no gene assigned.
- M2 Glucuronide [extracellular space] <-> M2 Glucuronide [periplasm]. M2 Glucuronide diffusion extracellular to periplasm, no gene assigned.
- M2 Glucuronide [periplasm] + proton [periplasm] -> M2 Glucuronide [cytosol] + proton [cytosol]. Glucuronate transport in via proton symport M2 Glucuronide, periplasmatic, no gene assigned.
- Gemfibrozil M2 (Benzyl Alcohol Metabolite) [cytosol] -> Gemfibrozil M2 (Benzyl Alcohol Metabolite) [periplasm]. beta-glucuronidase reaction product export Gemfibrozil M2 (Benzyl Alcohol Metabolite), periplasmatic, no gene assigned.
- Gemfibrozil M2 (Benzyl Alcohol Metabolite) [extracellular space] <-> Gemfibrozil M2 (Benzyl Alcohol Metabolite) [periplasm]. Gemfibrozil M2 (Benzyl Alcohol Metabolite) diffusion extracellular to periplasm, no gene assigned.
- M1 Glucuronide [extracellular space] <-> M1 Glucuronide [periplasm]. M1 Glucuronide diffusion extracellular to periplasm, no gene assigned.
- M1 Glucuronide [periplasm] + proton [periplasm] -> M1 Glucuronide [cytosol] + proton [cytosol]. Glucuronate transport in via proton symport M1 Glucuronide, periplasmatic, no gene assigned.
- Gemfibrozil M1 (4-Ring Hydroxylated Metabolite) [cytosol] -> Gemfibrozil M1 (4-Ring Hydroxylated Metabolite) [periplasm]. beta-glucuronidase reaction product export Gemfibrozil M1 (4-Ring Hydroxylated Metabolite), periplasmatic, no gene assigned.
- Gemfibrozil M1 (4-Ring Hydroxylated Metabolite) [extracellular space] <-> Gemfibrozil M1 (4-Ring Hydroxylated Metabolite) [periplasm]. Gemfibrozil M1 (4-Ring Hydroxylated Metabolite) diffusion extracellular to periplasm, no gene assigned.
- Gemfibrozil [cytosol] -> Gemfibrozil [periplasm]. beta-glucuronidase reaction product export Gemfibrozil, periplasmatic, no gene assigned.
- Gemfibrozil [extracellular space] <-> Gemfibrozil [periplasm]. Gemfibrozil diffusion extracellular to periplasm, no gene assigned.
- Guanosine [extracellular space] <-> Guanosine [periplasm]. Guanosine diffusion extracellular to periplasm, no gene assigned.
- Guanosine [periplasm] + proton [periplasm] <-> Guanosine [cytosol] + proton [cytosol]. Guanosine Transport in via Proton Symport Reversible, periplasmatic, no gene assigned.
- glucuronide-thiomethyl-acetaminophen conjugate [extracellular space] <-> glucuronide-thiomethyl-acetaminophen conjugate [periplasm]. glucuronide-thiomethyl-acetaminophen conjugate diffusion extracellular to periplasm, no gene assigned.
- glucuronide-thiomethyl-acetaminophen conjugate [periplasm] + proton [periplasm] -> glucuronide-thiomethyl-acetaminophen conjugate [cytosol] + proton [cytosol]. Glucuronate transport in via proton symport glucuronide-thiomethyl-acetaminophen conjugate, periplasmatic, no gene assigned.
- Water [extracellular space] <-> Water [periplasm]. Water diffusion extracellular to periplasm, no gene assigned.
- Water [periplasm] <-> Water [cytosol]. H2O Transport via Diffusion, periplasmatic, no gene assigned.
- Hydrogen [cytosol] <-> Hydrogen [periplasm]. hydrogen transport, periplasmatic, no gene assigned.
- Hydrogen [extracellular space] <-> Hydrogen [periplasm]. Hydrogen diffusion extracellular to periplasm, no gene assigned.
- Hexadecanoate (n-C16:0) [extracellular space] <-> Hexadecanoate (n-C16:0) [periplasm]. Hexadecanoate (n-C16:0) diffusion extracellular to periplasm, no gene assigned.
- proton [periplasm] + Hexadecanoate (n-C16:0) [periplasm] -> proton [cytosol] + Hexadecanoate (n-C16:0) [cytosol]. Hexadecanoate transport via proton symport, periplasmatic, no gene assigned.
- hexanesulfonate [extracellular space] <-> hexanesulfonate [periplasm]. hexanesulfonate diffusion extracellular to periplasm, no gene assigned.
- ATP [cytosol] + Water [cytosol] + hexanesulfonate [periplasm] -> ADP [cytosol] + proton [cytosol] + hexanesulfonate [cytosol] + hydrogenphosphate [cytosol]. hexanesulfonate transport via ABC system, periplasmatic, no gene assigned.
- ATP [cytosol] + Water [cytosol] + Hg2+ [cytosol] -> ADP [cytosol] + proton [cytosol] + Hg2+ [periplasm] + hydrogenphosphate [cytosol]. Mercury (Hg+2) ABC transporter, periplasmatic, no gene assigned.
- Hg2+ [extracellular space] <-> Hg2+ [periplasm]. Hg2+ diffusion extracellular to periplasm, no gene assigned.
- L-histidine [extracellular space] <-> L-histidine [periplasm]. L-histidine diffusion extracellular to periplasm, no gene assigned.
- L-histidine [cytosol] <-> L-histidine [periplasm]. Transport of L-Histidine by Y+ Transporter, periplasmatic, no gene assigned.
- ATP [cytosol] + Water [cytosol] + L-histidine [periplasm] -> ADP [cytosol] + proton [cytosol] + L-histidine [cytosol] + hydrogenphosphate [cytosol]. L-histidine transport via ABC system, periplasmatic (EC 3.6.3.21), no gene assigned.
- proton [periplasm] + L-histidine [periplasm] -> proton [cytosol] + L-histidine [cytosol]. L histidine transport in via proton symport, periplasmatic, no gene assigned.
- Hesperetin 3,7-Diglucuronide [extracellular space] <-> Hesperetin 3,7-Diglucuronide [periplasm]. Hesperetin 3,7-Diglucuronide diffusion extracellular to periplasm, no gene assigned.
- proton [periplasm] + Hesperetin 3,7-Diglucuronide [periplasm] -> proton [cytosol] + Hesperetin 3,7-Diglucuronide [cytosol]. Glucuronate transport in via proton symport Hesperetin 3 7-Diglucuronide, periplasmatic, no gene assigned.
- Hesperetin 3-O-Glucuronide 7-Sulfate [extracellular space] <-> Hesperetin 3-O-Glucuronide 7-Sulfate [periplasm]. Hesperetin 3-O-Glucuronide 7-Sulfate diffusion extracellular to periplasm, no gene assigned.
- proton [periplasm] + Hesperetin 3-O-Glucuronide 7-Sulfate [periplasm] -> proton [cytosol] + Hesperetin 3-O-Glucuronide 7-Sulfate [cytosol]. Glucuronate transport in via proton symport Hesperetin 3-O-Glucuronide 7-Sulfate, periplasmatic, no gene assigned.
- Hesperetin 3-O-Glucuronide (Aglycone Of Hesperidin) [extracellular space] <-> Hesperetin 3-O-Glucuronide (Aglycone Of Hesperidin) [periplasm]. Hesperetin 3-O-Glucuronide (Aglycone Of Hesperidin) diffusion extracellular to periplasm, no gene assigned.
- proton [periplasm] + Hesperetin 3-O-Glucuronide (Aglycone Of Hesperidin) [periplasm] -> proton [cytosol] + Hesperetin 3-O-Glucuronide (Aglycone Of Hesperidin) [cytosol]. Glucuronate transport in via proton symport Hesperetin 3-O-Glucuronide (Aglycone Of Hesperidin), periplasmatic, no gene assigned.
- Hesperetin 3-O-Glucuronide (Aglycone Of Hesperidin) [cytosol] -> Hesperetin 3-O-Glucuronide (Aglycone Of Hesperidin) [periplasm]. beta-glucuronidase reaction product export Hesperetin 3-O-Glucuronide (Aglycone Of Hesperidin), periplasmatic, no gene assigned.
- Hesperetin 3-O-Sulfate [cytosol] -> Hesperetin 3-O-Sulfate [periplasm]. beta-glucuronidase reaction product export Hesperetin 3-O-Sulfate, periplasmatic, no gene assigned.
- Hesperetin 3-O-Sulfate [extracellular space] <-> Hesperetin 3-O-Sulfate [periplasm]. Hesperetin 3-O-Sulfate diffusion extracellular to periplasm, no gene assigned.
- Hesperetin 7-O-Glucuronide 3-Sulfate [extracellular space] <-> Hesperetin 7-O-Glucuronide 3-Sulfate [periplasm]. Hesperetin 7-O-Glucuronide 3-Sulfate diffusion extracellular to periplasm, no gene assigned.
- proton [periplasm] + Hesperetin 7-O-Glucuronide 3-Sulfate [periplasm] -> proton [cytosol] + Hesperetin 7-O-Glucuronide 3-Sulfate [cytosol]. Glucuronate transport in via proton symport Hesperetin 7-O-Glucuronide 3-Sulfate, periplasmatic, no gene assigned.
- Hesperetin 7-O-Glucuronide (Aglycone Of Hesperidin) [extracellular space] <-> Hesperetin 7-O-Glucuronide (Aglycone Of Hesperidin) [periplasm]. Hesperetin 7-O-Glucuronide (Aglycone Of Hesperidin) diffusion extracellular to periplasm, no gene assigned.
- proton [periplasm] + Hesperetin 7-O-Glucuronide (Aglycone Of Hesperidin) [periplasm] -> proton [cytosol] + Hesperetin 7-O-Glucuronide (Aglycone Of Hesperidin) [cytosol]. Glucuronate transport in via proton symport Hesperetin 7-O-Glucuronide (Aglycone Of Hesperidin), periplasmatic, no gene assigned.
- Hesperetin 7-O-Glucuronide (Aglycone Of Hesperidin) [cytosol] -> Hesperetin 7-O-Glucuronide (Aglycone Of Hesperidin) [periplasm]. beta-glucuronidase reaction product export Hesperetin 7-O-Glucuronide (Aglycone Of Hesperidin), periplasmatic, no gene assigned.
- Hesperetin 7-O-Sulfate [cytosol] -> Hesperetin 7-O-Sulfate [periplasm]. beta-glucuronidase reaction product export Hesperetin 7-O-Sulfate, periplasmatic, no gene assigned.
- Hesperetin 7-O-Sulfate [extracellular space] <-> Hesperetin 7-O-Sulfate [periplasm]. Hesperetin 7-O-Sulfate diffusion extracellular to periplasm, no gene assigned.
- Hesperetin [cytosol] -> Hesperetin [periplasm]. beta-glucuronidase reaction product export Hesperetin, periplasmatic, no gene assigned.
- Hesperetin [extracellular space] <-> Hesperetin [periplasm]. Hesperetin diffusion extracellular to periplasm, no gene assigned.
- Hypoxanthine [extracellular space] <-> Hypoxanthine [periplasm]. Hypoxanthine diffusion extracellular to periplasm, no gene assigned.
- Hypoxanthine [periplasm] -> Hypoxanthine [cytosol]. Hypoxanthine transport irreversible, periplasmatic, no gene assigned.
- proton [extracellular space] <-> proton [periplasm]. proton diffusion extracellular to periplasm, no gene assigned.
- ibuprofen acyl glucuronide [extracellular space] <-> ibuprofen acyl glucuronide [periplasm]. ibuprofen acyl glucuronide diffusion extracellular to periplasm, no gene assigned.
- proton [periplasm] + ibuprofen acyl glucuronide [periplasm] -> proton [cytosol] + ibuprofen acyl glucuronide [cytosol]. Glucuronate transport in via proton symport ibuprofen acyl glucuronide, periplasmatic, no gene assigned.
- ibuprofen-S [cytosol] -> ibuprofen-S [periplasm]. beta-glucuronidase reaction product export ibuprofen-S, periplasmatic, no gene assigned.
- ibuprofen-S [extracellular space] <-> ibuprofen-S [periplasm]. ibuprofen-S diffusion extracellular to periplasm, no gene assigned.
- L-Idonate [extracellular space] <-> L-Idonate [periplasm]. L-Idonate diffusion extracellular to periplasm, no gene assigned.
- proton [periplasm] + L-Idonate [periplasm] <-> proton [cytosol] + L-Idonate [cytosol]. L-idonate transport via proton symport, reversible, periplasmatic (EC 3.6.3), no gene assigned.
- L-isoleucine [extracellular space] <-> L-isoleucine [periplasm]. L-isoleucine diffusion extracellular to periplasm, no gene assigned.
- ATP [cytosol] + Water [cytosol] + L-isoleucine [periplasm] -> ADP [cytosol] + proton [cytosol] + L-isoleucine [cytosol] + hydrogenphosphate [cytosol]. L-isoleucine transport via ABC system, periplasmatic, no gene assigned.
- proton [periplasm] + L-isoleucine [periplasm] <-> proton [cytosol] + L-isoleucine [cytosol]. L-isoleucine reversible transport via proton symport, periplasmatic, no gene assigned.
- Indomethacin Glucuronide [extracellular space] <-> Indomethacin Glucuronide [periplasm]. Indomethacin Glucuronide diffusion extracellular to periplasm, no gene assigned.
- proton [periplasm] + Indomethacin Glucuronide [periplasm] -> proton [cytosol] + Indomethacin Glucuronide [cytosol]. Glucuronate transport in via proton symport Indomethacin Glucuronide, periplasmatic, no gene assigned.
- Indomethacin [cytosol] -> Indomethacin [periplasm]. beta-glucuronidase reaction product export Indomethacin, periplasmatic, no gene assigned.
- Indomethacin [extracellular space] <-> Indomethacin [periplasm]. Indomethacin diffusion extracellular to periplasm, no gene assigned.
- indole-3-acetate [extracellular space] <-> indole-3-acetate [periplasm]. indole-3-acetate diffusion extracellular to periplasm, no gene assigned.
- proton [periplasm] + indole-3-acetate [periplasm] <-> proton [cytosol] + indole-3-acetate [cytosol]. Indole-3-acetate transport in via proton symport reversible, periplasmatic, no gene assigned.
- Indole [extracellular space] <-> Indole [periplasm]. Indole diffusion extracellular to periplasm, no gene assigned.
- proton [periplasm] + Indole [periplasm] <-> proton [cytosol] + Indole [cytosol]. Indole transport via proton symport, reversible, periplasmatic, no gene assigned.
- Inosine [extracellular space] <-> Inosine [periplasm]. Inosine diffusion extracellular to periplasm, no gene assigned.
- proton [periplasm] + Inosine [periplasm] <-> proton [cytosol] + Inosine [cytosol]. Inosine Transport in via Proton Symport, Reversible, periplasmatic, no gene assigned.
- Indanyl Glucuronide M1 [extracellular space] <-> Indanyl Glucuronide M1 [periplasm]. Indanyl Glucuronide M1 diffusion extracellular to periplasm, no gene assigned.
- proton [periplasm] + Indanyl Glucuronide M1 [periplasm] -> proton [cytosol] + Indanyl Glucuronide M1 [cytosol]. Glucuronate transport in via proton symport Indanyl Glucuronide M1, periplasmatic, no gene assigned.
- Indinavir [cytosol] -> Indinavir [periplasm]. beta-glucuronidase reaction product export Indinavir, periplasmatic, no gene assigned.
- Indinavir [extracellular space] <-> Indinavir [periplasm]. Indinavir diffusion extracellular to periplasm, no gene assigned.
- Isethionic acid [extracellular space] <-> Isethionic acid [periplasm]. Isethionic acid diffusion extracellular to periplasm, no gene assigned.
- ATP [cytosol] + Water [cytosol] + Isethionic acid [periplasm] -> ADP [cytosol] + proton [cytosol] + Isethionic acid [cytosol] + hydrogenphosphate [cytosol]. isethionate transport via ABC system, periplasmatic, no gene assigned.
- Isoniazid [extracellular space] <-> Isoniazid [periplasm]. Isoniazid diffusion extracellular to periplasm, no gene assigned.
- Isoniazid [periplasm] <-> Isoniazid [cytosol]. Isoniazid permease, periplasmatic, no gene assigned.
- Isosorbide 5-Mononitrate 2-Beta-D-Glucuronide [extracellular space] <-> Isosorbide 5-Mononitrate 2-Beta-D-Glucuronide [periplasm]. Isosorbide 5-Mononitrate 2-Beta-D-Glucuronide diffusion extracellular to periplasm, no gene assigned.
- proton [periplasm] + Isosorbide 5-Mononitrate 2-Beta-D-Glucuronide [periplasm] -> proton [cytosol] + Isosorbide 5-Mononitrate 2-Beta-D-Glucuronide [cytosol]. Glucuronate transport in via proton symport Isosorbide 5-Mononitrate 2-Beta-D-Glucuronide, periplasmatic, no gene assigned.
- Isosorbide 5-Mononitrate [cytosol] -> Isosorbide 5-Mononitrate [periplasm]. beta-glucuronidase reaction product export Isosorbide 5-Mononitrate, periplasmatic, no gene assigned.
- Isosorbide 5-Mononitrate [extracellular space] <-> Isosorbide 5-Mononitrate [periplasm]. Isosorbide 5-Mononitrate  diffusion extracellular to periplasm, no gene assigned.
- Ketoprofen Glucuronide [extracellular space] <-> Ketoprofen Glucuronide [periplasm]. Ketoprofen Glucuronide diffusion extracellular to periplasm, no gene assigned.
- proton [periplasm] + Ketoprofen Glucuronide [periplasm] -> proton [cytosol] + Ketoprofen Glucuronide [cytosol]. Glucuronate transport in via proton symport Ketoprofen Glucuronide, periplasmatic, no gene assigned.
- Ketoprofen (2-(3-Benzoylphenyl)Propionic Acid) [cytosol] -> Ketoprofen (2-(3-Benzoylphenyl)Propionic Acid) [periplasm]. beta-glucuronidase reaction product export Ketoprofen (2-(3-Benzoylphenyl)Propionic Acid), periplasmatic, no gene assigned.
- Ketoprofen (2-(3-Benzoylphenyl)Propionic Acid) [extracellular space] <-> Ketoprofen (2-(3-Benzoylphenyl)Propionic Acid) [periplasm]. Ketoprofen (2-(3-Benzoylphenyl)Propionic Acid) diffusion extracellular to periplasm, no gene assigned.
- potassium [extracellular space] <-> potassium [periplasm]. potassium diffusion extracellular to periplasm, no gene assigned.
- potassium [periplasm] <-> potassium [cytosol]. potassium transport via uniport reversible (facilitated diffusion), periplasmatic, no gene assigned.
- proton [periplasm] + potassium [cytosol] -> proton [cytosol] + potassium [periplasm]. potassium proton antiporter irreversible, periplasmatic, no gene assigned.
- Lactulose [extracellular space] <-> Lactulose [periplasm]. Lactulose diffusion extracellular to periplasm, no gene assigned.
- proton [periplasm] + Lactulose [periplasm] <-> proton [cytosol] + Lactulose [cytosol]. Lactulose transport via proton symport, periplasmatic, no gene assigned.
- D-lactate [extracellular space] <-> D-lactate [periplasm]. D-lactate diffusion extracellular to periplasm, no gene assigned.
- proton [periplasm] + D-lactate [periplasm] <-> proton [cytosol] + D-lactate [cytosol]. D-Lactate Transport via Proton Symport, periplasmatic, no gene assigned.
- L-lactate [extracellular space] <-> L-lactate [periplasm]. L-lactate diffusion extracellular to periplasm, no gene assigned.
- proton [periplasm] + L-lactate [periplasm] <-> proton [cytosol] + L-lactate [cytosol]. L-Lactate Reversible Transport via Proton Symport, periplasmatic, no gene assigned.
- Lactose [extracellular space] <-> Lactose [periplasm]. Lactose diffusion extracellular to periplasm, no gene assigned.
- ATP [cytosol] + Water [cytosol] + Lactose [periplasm] -> ADP [cytosol] + proton [cytosol] + Lactose [cytosol] + hydrogenphosphate [cytosol]. lactose transport via ABC system (import), periplasmatic, no gene assigned.
- proton [periplasm] + Lactose [periplasm] <-> proton [cytosol] + Lactose [cytosol]. Lactose transport via proton symport, periplasmatic, no gene assigned.
- L-cysteate(1-) [extracellular space] <-> L-cysteate(1-) [periplasm]. L-cysteate(1-) diffusion extracellular to periplasm, no gene assigned.
- L-cysteate(1-) [periplasm] + ATP [cytosol] + Water [cytosol] -> L-cysteate(1-) [cytosol] + ADP [cytosol] + proton [cytosol] + hydrogenphosphate [cytosol]. L-cysteate transport via ABC system, periplasmatic, no gene assigned.
- L-leucine [extracellular space] <-> L-leucine [periplasm]. L-leucine diffusion extracellular to periplasm, no gene assigned.
- ATP [cytosol] + Water [cytosol] + L-leucine [periplasm] -> ADP [cytosol] + proton [cytosol] + L-leucine [cytosol] + hydrogenphosphate [cytosol]. L-leucine transport via ABC system, periplasmatic, no gene assigned.
- proton [periplasm] + L-leucine [periplasm] <-> proton [cytosol] + L-leucine [cytosol]. L-leucine reversible transport via proton symport, periplasmatic, no gene assigned.
- Losartan-E3174/ losartan-M6 [cytosol] -> Losartan-E3174/ losartan-M6 [periplasm]. beta-glucuronidase reaction product export Losartan-E3174/ losartan-M6, periplasmatic, no gene assigned.
- Losartan-E3174/ losartan-M6 [extracellular space] <-> Losartan-E3174/ losartan-M6 [periplasm]. Losartan-E3174/ losartan-M6 diffusion extracellular to periplasm, no gene assigned.
- Losartan-N1-glucuronide [extracellular space] <-> Losartan-N1-glucuronide [periplasm]. Losartan-N1-glucuronide diffusion extracellular to periplasm, no gene assigned.
- proton [periplasm] + Losartan-N1-glucuronide [periplasm] -> proton [cytosol] + Losartan-N1-glucuronide [cytosol]. Glucuronate transport in via proton symport Losartan-N1-glucuronide, periplasmatic, no gene assigned.
- Losartan-M4 (glucuronide derivative) [extracellular space] <-> Losartan-M4 (glucuronide derivative) [periplasm]. Losartan-M4 (glucuronide derivative) diffusion extracellular to periplasm, no gene assigned.
- proton [periplasm] + Losartan-M4 (glucuronide derivative) [periplasm] -> proton [cytosol] + Losartan-M4 (glucuronide derivative) [cytosol]. Glucuronate transport in via proton symport Losartan-M4 (glucuronide derivative), periplasmatic, no gene assigned.
- Losartan-N2-glucuronide / Losartan-M7 [extracellular space] <-> Losartan-N2-glucuronide / Losartan-M7 [periplasm]. Losartan-N2-glucuronide / Losartan-M7 diffusion extracellular to periplasm, no gene assigned.
- proton [periplasm] + Losartan-N2-glucuronide / Losartan-M7 [periplasm] -> proton [cytosol] + Losartan-N2-glucuronide / Losartan-M7 [cytosol]. Glucuronate transport in via proton symport Losartan-N2-glucuronide / Losartan-M7, periplasmatic, no gene assigned.
- Losartan [cytosol] -> Losartan [periplasm]. beta-glucuronidase reaction product export Losartan, periplasmatic, no gene assigned.
- Losartan [extracellular space] <-> Losartan [periplasm]. Losartan diffusion extracellular to periplasm, no gene assigned.
- Maltohexaose [extracellular space] <-> Maltohexaose [periplasm]. Maltohexaose diffusion extracellular to periplasm, no gene assigned.
- ATP [cytosol] + Water [cytosol] + Maltohexaose [periplasm] -> ADP [cytosol] + proton [cytosol] + Maltohexaose [cytosol] + hydrogenphosphate [cytosol]. maltohexaose transport via ABC system, periplasmatic, no gene assigned.
- maltotriose [extracellular space] <-> maltotriose [periplasm]. maltotriose diffusion extracellular to periplasm, no gene assigned.
- ATP [cytosol] + Water [cytosol] + maltotriose [periplasm] -> ADP [cytosol] + proton [cytosol] + maltotriose [cytosol] + hydrogenphosphate [cytosol]. Maltotriose transport via ABC system, periplasmatic (EC 3.6.3), no gene assigned.
- Maltose [extracellular space] <-> Maltose [periplasm]. Maltose diffusion extracellular to periplasm, no gene assigned.
- ATP [cytosol] + Water [cytosol] + Maltose [periplasm] -> ADP [cytosol] + proton [cytosol] + Maltose [cytosol] + hydrogenphosphate [cytosol]. maltose transport via ABC system, periplasmatic (EC 3.6.3.19), no gene assigned.
- Maltose [periplasm] + Phosphoenolpyruvate [cytosol] -> Maltose 6-phosphate [cytosol] + Pyruvate [cytosol]. maltose transport via PEP:Pyr PTS, periplasmatic, no gene assigned.
- L-malate [extracellular space] <-> L-malate [periplasm]. (S)-malate(2-) diffusion extracellular to periplasm, no gene assigned.
- 2 proton [periplasm] + L-malate [periplasm] -> 2 proton [cytosol] + L-malate [cytosol]. Malate transport via proton symport (2 H), periplasmatic, no gene assigned.
- D-Mannose 6-phosphate [extracellular space] <-> D-Mannose 6-phosphate [periplasm]. D-Mannose 6-phosphate diffusion extracellular to periplasm, no gene assigned.
- D-Mannose 6-phosphate [periplasm] + 2 hydrogenphosphate [cytosol] -> D-Mannose 6-phosphate [cytosol] + 2 hydrogenphosphate [periplasm]. Mannose-6-phosphate transport via phosphate antiport, periplasmatic, no gene assigned.
- mannotriose (beta-1,4) [extracellular space] <-> mannotriose (beta-1,4) [periplasm]. mannotriose (beta-1,4) diffusion extracellular to periplasm, no gene assigned.
- ATP [cytosol] + Water [cytosol] + mannotriose (beta-1,4) [periplasm] -> ADP [cytosol] + proton [cytosol] + mannotriose (beta-1,4) [cytosol] + hydrogenphosphate [cytosol]. mannotriose transport via ABC transporter, periplasmatic, no gene assigned.
- D-Mannose [extracellular space] <-> D-Mannose [periplasm]. D-Mannose diffusion extracellular to periplasm, no gene assigned.
- ATP [cytosol] + Water [cytosol] + D-Mannose [periplasm] -> ADP [cytosol] + proton [cytosol] + D-Mannose [cytosol] + hydrogenphosphate [cytosol]. mannose transport via ABC transporter, periplasmatic, no gene assigned.
- D-Mannose [periplasm] + Phosphoenolpyruvate [cytosol] -> D-Mannose 6-phosphate [cytosol] + Pyruvate [cytosol]. D-mannose transport via PEP:Pyr PTS, periplasmatic, no gene assigned.
- Midazolam-Glucuronide [extracellular space] <-> Midazolam-Glucuronide [periplasm]. Midazolam-Glucuronide diffusion extracellular to periplasm, no gene assigned.
- proton [periplasm] + Midazolam-Glucuronide [periplasm] -> proton [cytosol] + Midazolam-Glucuronide [cytosol]. Glucuronate transport in via proton symport Midazolam-glucuronide, periplasmatic, no gene assigned.
- Midazolam Glucuronide [extracellular space] <-> Midazolam Glucuronide [periplasm]. Midazolam Glucuronide diffusion extracellular to periplasm, no gene assigned.
- proton [periplasm] + Midazolam Glucuronide [periplasm] -> proton [cytosol] + Midazolam Glucuronide [cytosol]. Glucuronate transport in via proton symport Midazolam Glucuronide, periplasmatic, no gene assigned.
- Midazolam [cytosol] -> Midazolam [periplasm]. beta-glucuronidase reaction product export Midazolam, periplasmatic, no gene assigned.
- Midazolam [extracellular space] <-> Midazolam [periplasm]. Midazolam diffusion extracellular to periplasm, no gene assigned.
- Melibiose [extracellular space] <-> Melibiose [periplasm]. Melibiose diffusion extracellular to periplasm, no gene assigned.
- ATP [cytosol] + Water [cytosol] + Melibiose [periplasm] -> ADP [cytosol] + proton [cytosol] + Melibiose [cytosol] + hydrogenphosphate [cytosol]. melibiose transport via ABC system (import), periplasmatic, no gene assigned.
- proton [periplasm] + Melibiose [periplasm] <-> proton [cytosol] + Melibiose [cytosol]. Melibiose transport in via symport, reversible, periplasmatic, no gene assigned.
- methanol [extracellular space] <-> methanol [periplasm]. methanol diffusion extracellular to periplasm, no gene assigned.
- methanol [periplasm] <-> methanol [cytosol]. Methanol Diffusion, periplasmatic, no gene assigned.
- L-methionyl-L-alanine [extracellular space] <-> L-methionyl-L-alanine [periplasm]. L-methionyl-L-alanine diffusion extracellular to periplasm, no gene assigned.
- ATP [cytosol] + Water [cytosol] + L-methionyl-L-alanine [periplasm] -> ADP [cytosol] + proton [cytosol] + L-methionyl-L-alanine [cytosol] + hydrogenphosphate [cytosol]. L-methionyl-L-alanine transport via ABC system, periplasmatic, no gene assigned.
- L-methionine-R-sulfoxide [extracellular space] <-> L-methionine-R-sulfoxide [periplasm]. L-methionine-R-sulfoxide diffusion extracellular to periplasm, no gene assigned.
- ATP [cytosol] + Water [cytosol] + L-methionine-R-sulfoxide [periplasm] -> ADP [cytosol] + proton [cytosol] + L-methionine-R-sulfoxide [cytosol] + hydrogenphosphate [cytosol]. L-methionine R-oxide transport via ABC system, periplasmatic, no gene assigned.
- L-Methionine Sulfoxide [extracellular space] <-> L-Methionine Sulfoxide [periplasm]. L-Methionine Sulfoxide diffusion extracellular to periplasm, no gene assigned.
- ATP [cytosol] + Water [cytosol] + L-Methionine Sulfoxide [periplasm] -> ADP [cytosol] + proton [cytosol] + L-Methionine Sulfoxide [cytosol] + hydrogenphosphate [cytosol]. L-methionine S-oxide transport via ABC system, periplasmatic, no gene assigned.
- D-Methionine [extracellular space] <-> D-Methionine [periplasm]. D-Methionine diffusion extracellular to periplasm, no gene assigned.
- ATP [cytosol] + Water [cytosol] + D-Methionine [periplasm] -> ADP [cytosol] + proton [cytosol] + D-Methionine [cytosol] + hydrogenphosphate [cytosol]. D-methionine transport via ABC system, periplasmatic, no gene assigned.
- L-methionine [extracellular space] <-> L-methionine [periplasm]. L-methionine diffusion extracellular to periplasm, no gene assigned.
- magnesium [extracellular space] <-> magnesium [periplasm]. magnesium diffusion extracellular to periplasm, no gene assigned.
- ATP [cytosol] + Water [cytosol] + magnesium [periplasm] -> ADP [cytosol] + proton [cytosol] + magnesium [cytosol] + hydrogenphosphate [cytosol]. magnesium transport via ABC system, periplasmatic, no gene assigned.
- magnesium [cytosol] <-> magnesium [periplasm]. magnesium transport in/out via permease (no H+), periplasmatic, no gene assigned.
- Misonidazole Glucuronide [extracellular space] <-> Misonidazole Glucuronide [periplasm]. Misonidazole Glucuronide diffusion extracellular to periplasm, no gene assigned.
- proton [periplasm] + Misonidazole Glucuronide [periplasm] -> proton [cytosol] + Misonidazole Glucuronide [cytosol]. Glucuronate transport in via proton symport Misonidazole Glucuronide, periplasmatic, no gene assigned.
- Misonidazole [cytosol] -> Misonidazole [periplasm]. beta-glucuronidase reaction product export Misonidazole, periplasmatic, no gene assigned.
- Misonidazole [extracellular space] <-> Misonidazole [periplasm]. Misonidazole diffusion extracellular to periplasm, no gene assigned.
- Menaquinone 8 [cytosol] <-> Menaquinone 8 [periplasm]. Menaquinone Secretion/ Uptake (Menaquinone 8), periplasmatic, no gene assigned.

Subsystem: Transport, periplasmatic